Biotin metabolism in Lactobacillus rhamnosus ATCC 8530
Subsystem of Path2Models BMID000000142550, a genome-scale metabolic model of Lactobacillus rhamnosus ATCC 8530. It holds 8 reactions and 7 genes.
The model assigns no subsystems; reactions are grouped by the KEGG pathway of their KEGG reaction, so a group may be only a fragment of its pathway. Arrows are two-way because the pipeline did not curate directions.

1. Biotinyl-5'-AMP:apo-[carboxylase] ligase (AMP-forming), EC 6.3.4.10, 6.3.4.11, 6.3.4.15, 6.3.4.9
   H(+) + AMP + Holo-[carboxylase] ⇌ biotinyl-5'-AMP + Apo-[carboxylase]  (intracellular)
   Genes: LRHK_798

2. biotin:CoA ligase (AMP-forming), EC 6.2.1.11, 6.3.4.10, 6.3.4.11, 6.3.4.15, 6.3.4.9
   H(+) + ATP + biotin ⇌ diphosphate(3-) + biotinyl-5'-AMP  (intracellular)
   Genes: LRHK_798

3. 3-hydroxyglutaryl-[acp]-methyl-ester:NADP+ oxidoreductase, EC 1.1.1.100
   H(+) + NADPH + 3-Ketoglutaryl-[acp] methyl ester ⇌ NADP(+) + 3-Hydroxyglutaryl-[acp] methyl ester  (intracellular)
   Genes: LRHK_2053 or LRHK_2114 or LRHK_912

4. 3-hydroxyglutaryl-[acp]-methyl-ester hydro-lyase, EC 4.2.1.59
   H2O + Enoylglutaryl-[acp] methyl ester ⇌ 3-Hydroxyglutaryl-[acp] methyl ester  (intracellular)
   Genes: LRHK_2111 or LRHK_2120

5. 3-hydroxypimeloyl-[acp]-methyl-ester:NADP+ oxidoreductase, EC 1.1.1.100
   H(+) + NADPH + 3-Ketopimeloyl-[acp] methyl ester ⇌ NADP(+) + 3-Hydroxypimeloyl-[acp] methyl ester  (intracellular)
   Genes: LRHK_2053 or LRHK_2114 or LRHK_912

6. 3-hydroxypimeloyl-[acp]-methyl-ester hydro-lyase, EC 4.2.1.59
   H2O + Enoylpimeloyl-[acp] methyl ester ⇌ 3-Hydroxypimeloyl-[acp] methyl ester  (intracellular)
   Genes: LRHK_2111 or LRHK_2120

7. glutaryl-[acp]-methyl-ester:malonyl-[acyl-carrier protein] C-acyltransferase (decarboxylating), EC 2.3.1.179, 2.3.1.41
   CO(2) + holo-[acyl-carrier protein] + 3-Ketopimeloyl-[acp] methyl ester ⇌ carboxyacetyl-[acyl-carrier protein] + Glutaryl-[acp] methyl ester  (intracellular)
   Genes: LRHK_2113

8. malonyl-[acyl-carrier protein]-methyl-ester:malonyl-[acyl-carrier protein] C-acyltransferase, EC 2.3.1.179, 2.3.1.41
   CO(2) + holo-[acyl-carrier protein] + 3-Ketoglutaryl-[acp] methyl ester ⇌ carboxyacetyl-[acyl-carrier protein] + Malonyl-[acp] methyl ester  (intracellular)
   Genes: LRHK_2113